One subsystem of AGORA2 Helicobacter pylori R036d, a genome-scale metabolic model of Helicobacter pylori R036d, version 2.01: 9 reactions and 5 genes.
Reactions are grouped by the subsystem they have in other AGORA2 strains.

- Acetyl-CoA + Butanoyl-CoA <-> 3-Oxohexanoyl-CoA + CoA in the cytoplasm. acetyl-CoA C-acyltransferase (butanoyl-CoA) (r) (EC 2.3.1.16), encoded by OUI_RS06200 or OUI_RS06200 or WP_001006899.1.
- Acetyl-CoA + Hexanoyl-CoA (n-C6:0CoA) <-> 3-Oxooctanoyl-CoA + CoA in the cytoplasm. acetyl-CoA C-acyltransferase (hexanoyl-CoA) (r) (EC 2.3.1.16), encoded by OUI_RS06200.
- Acetyl-CoA + Octanoyl-CoA (n-C8:0CoA) <-> 3-Oxodecanoyl-CoA + CoA in the cytoplasm. acetyl-CoA C-acyltransferase (octanoyl-CoA) (r) (EC 2.3.1.16), encoded by OUI_RS06200.
- Acetyl-CoA + Decanoyl-CoA (n-C10:0CoA) <-> 3-Oxododecanoyl-CoA + CoA in the cytoplasm. acetyl-CoA C-acyltransferase (decanoyl-CoA) (r) (EC 2.3.1.16), encoded by OUI_RS06200.
- Acetyl-CoA + Dodecanoyl-CoA (n-C12:0CoA) <-> 3-Oxotetradecanoyl-CoA + CoA in the cytoplasm. acetyl-CoA C-acyltransferase (dodecanoyl-CoA) (r) (EC 2.3.1.16), encoded by OUI_RS06200.
- Acetyl-CoA + Tetradecanoyl-CoA (n-C14:0CoA) <-> 3-oxopalmitoyl-CoA(4-) + CoA in the cytoplasm. acetyl-CoA C-acyltransferase (tetradecanoyl-CoA) (r) (EC 2.3.1.16), encoded by OUI_RS06200.
- H2O + O-Acylcarnitine <-> R total + L-Carnitine + H+ in the cytoplasm. O-Acylcarnitine acylhydrolase, encoded by WP_000542239.1.
- Dodecanoyl-ACP (n-C12:0ACP) + H2O <-> acyl carrier protein + laurate + H+ in the cytoplasm. Fatty-Acyl-Acp Hydrolase (EC 3.1.2.14), no gene assigned.
- acyl carrier protein + Acetyl-CoA <-> Acetyl-ACP + CoA in the cytoplasm. Acetyl Coenzyme A Acp Transacylase (EC 2.3.1.38), encoded by OUI_RS05560 and OUI_RS03430.

Subsystem: Fatty acid oxidation